Metabolic pathways - Nocardioides sp. Arc9.136 (part 1 of 5)
KEGG pathway nocr01100
Organism: Nocardioides sp. Arc9.136 (Prokaryotes > Bacteria > Actinomycetota > Nocardioides)
Projected from a reference pathway through KEGG orthologs, so not all of it need apply to this organism.
Only part of this genome's gene assignments is listed here.
Class: Pathway map

## beta-Oxidation (module M00087, complete in this genome)
1) Palmitoyl-CoA <=> trans-Hexadec-2-enoyl-CoA. Palmitoyl-CoA + FAD <=> trans-Hexadec-2-enoyl-CoA + FADH2 (R01279, EC 1.3.3.6, 1.3.8.7). Catalysed by acyl-CoA oxidase: OSR43_02605; acyl-CoA dehydrogenase: OSR43_05150, OSR43_10245, OSR43_20460, OSR43_20520, OSR43_20855.
2) trans-Hexadec-2-enoyl-CoA <=> (S)-3-Hydroxyhexadecanoyl-CoA. (S)-3-Hydroxyhexadecanoyl-CoA <=> trans-Hexadec-2-enoyl-CoA + H2O (R04738, EC 4.2.1.17). Catalysed by enoyl-CoA hydratase: OSR43_13480, OSR43_15760; 3-hydroxyacyl-CoA dehydrogenase / enoyl-CoA hydratase / 3-hydroxybutyryl-CoA epimerase: OSR43_20540.
3) (S)-3-Hydroxyhexadecanoyl-CoA <=> 3-Oxopalmitoyl-CoA. (S)-3-Hydroxyhexadecanoyl-CoA + NAD+ <=> 3-Oxopalmitoyl-CoA + NADH + H+ (R04737, EC 1.1.1.35). Catalysed by 3-hydroxyacyl-CoA dehydrogenase / enoyl-CoA hydratase / 3-hydroxybutyryl-CoA epimerase: OSR43_20540.
4) 3-Oxopalmitoyl-CoA <=> Tetradecanoyl-CoA + Acetyl-CoA. Tetradecanoyl-CoA + Acetyl-CoA <=> CoA + 3-Oxopalmitoyl-CoA (R03991, EC 2.3.1.16). Catalysed by acetyl-CoA acyltransferase: OSR43_09645, OSR43_09695.
5) Tetradecanoyl-CoA <=> trans-Tetradec-2-enoyl-CoA. Tetradecanoyl-CoA + FAD <=> trans-Tetradec-2-enoyl-CoA + FADH2 (R03990, EC 1.3.3.6, 1.3.8.7). Catalysed by acyl-CoA oxidase: OSR43_02605; acyl-CoA dehydrogenase: OSR43_05150, OSR43_10245, OSR43_20460, OSR43_20520, OSR43_20855.
6) trans-Tetradec-2-enoyl-CoA <=> (S)-3-Hydroxytetradecanoyl-CoA. (S)-3-Hydroxytetradecanoyl-CoA <=> trans-Tetradec-2-enoyl-CoA + H2O (R04740, EC 4.2.1.17). Catalysed by enoyl-CoA hydratase: OSR43_13480, OSR43_15760; 3-hydroxyacyl-CoA dehydrogenase / enoyl-CoA hydratase / 3-hydroxybutyryl-CoA epimerase: OSR43_20540.
7) (S)-3-Hydroxytetradecanoyl-CoA <=> 3-Oxotetradecanoyl-CoA. (S)-3-Hydroxytetradecanoyl-CoA + NAD+ <=> 3-Oxotetradecanoyl-CoA + NADH (R04739, EC 1.1.1.35). Catalysed by 3-hydroxyacyl-CoA dehydrogenase / enoyl-CoA hydratase / 3-hydroxybutyryl-CoA epimerase: OSR43_20540.
8) 3-Oxotetradecanoyl-CoA <=> Lauroyl-CoA + Acetyl-CoA. Lauroyl-CoA + Acetyl-CoA <=> CoA + 3-Oxotetradecanoyl-CoA (R03858, EC 2.3.1.16). Catalysed by acetyl-CoA acyltransferase: OSR43_09645, OSR43_09695.
9) Lauroyl-CoA <=> 2-trans-Dodecenoyl-CoA. Lauroyl-CoA + FAD <=> 2-trans-Dodecenoyl-CoA + FADH2 (R03857, EC 1.3.3.6, 1.3.8.7). Catalysed by acyl-CoA oxidase: OSR43_02605; acyl-CoA dehydrogenase: OSR43_05150, OSR43_10245, OSR43_20460, OSR43_20520, OSR43_20855.
10) 2-trans-Dodecenoyl-CoA <=> (S)-3-Hydroxydodecanoyl-CoA. (S)-3-Hydroxydodecanoyl-CoA <=> 2-trans-Dodecenoyl-CoA + H2O (R04170, EC 4.2.1.17). Catalysed by enoyl-CoA hydratase: OSR43_13480, OSR43_15760; 3-hydroxyacyl-CoA dehydrogenase / enoyl-CoA hydratase / 3-hydroxybutyryl-CoA epimerase: OSR43_20540.
11) (S)-3-Hydroxydodecanoyl-CoA <=> 3-Oxododecanoyl-CoA. (S)-3-Hydroxydodecanoyl-CoA + NAD+ <=> 3-Oxododecanoyl-CoA + NADH + H+ (R04741, EC 1.1.1.35). Catalysed by 3-hydroxyacyl-CoA dehydrogenase / enoyl-CoA hydratase / 3-hydroxybutyryl-CoA epimerase: OSR43_20540.
12) 3-Oxododecanoyl-CoA <=> Decanoyl-CoA + Acetyl-CoA. Decanoyl-CoA + Acetyl-CoA <=> CoA + 3-Oxododecanoyl-CoA (R04742, EC 2.3.1.16). Catalysed by acetyl-CoA acyltransferase: OSR43_09645, OSR43_09695.
13) Decanoyl-CoA <=> trans-Dec-2-enoyl-CoA. Decanoyl-CoA + FAD <=> trans-Dec-2-enoyl-CoA + FADH2 (R04754, EC 1.3.3.6, 1.3.8.7). Catalysed by acyl-CoA oxidase: OSR43_02605; acyl-CoA dehydrogenase: OSR43_05150, OSR43_10245, OSR43_20460, OSR43_20520, OSR43_20855.
14) trans-Dec-2-enoyl-CoA <=> (S)-Hydroxydecanoyl-CoA. (S)-Hydroxydecanoyl-CoA <=> trans-Dec-2-enoyl-CoA + H2O (R04744, EC 4.2.1.17). Catalysed by enoyl-CoA hydratase: OSR43_13480, OSR43_15760; 3-hydroxyacyl-CoA dehydrogenase / enoyl-CoA hydratase / 3-hydroxybutyryl-CoA epimerase: OSR43_20540.
15) (S)-Hydroxydecanoyl-CoA <=> 3-Oxodecanoyl-CoA. Reaction R04743.
16) 3-Oxodecanoyl-CoA <=> Octanoyl-CoA + Acetyl-CoA. Octanoyl-CoA + Acetyl-CoA <=> CoA + 3-Oxodecanoyl-CoA (R03778, EC 2.3.1.16). Catalysed by acetyl-CoA acyltransferase: OSR43_09645, OSR43_09695.
17) Octanoyl-CoA <=> trans-Oct-2-enoyl-CoA. Octanoyl-CoA + FAD <=> trans-Oct-2-enoyl-CoA + FADH2 (R03777, EC 1.3.3.6, 1.3.8.7). Catalysed by acyl-CoA oxidase: OSR43_02605; acyl-CoA dehydrogenase: OSR43_05150, OSR43_10245, OSR43_20460, OSR43_20520, OSR43_20855.
18) trans-Oct-2-enoyl-CoA <=> (S)-3-Hydroxyoctanoyl-CoA. (S)-3-Hydroxyoctanoyl-CoA <=> trans-Oct-2-enoyl-CoA + H2O (R04746, EC 4.2.1.17). Catalysed by enoyl-CoA hydratase: OSR43_13480, OSR43_15760; 3-hydroxyacyl-CoA dehydrogenase / enoyl-CoA hydratase / 3-hydroxybutyryl-CoA epimerase: OSR43_20540.
19) (S)-3-Hydroxyoctanoyl-CoA <=> 3-Oxooctanoyl-CoA. (S)-3-Hydroxyoctanoyl-CoA + NAD+ <=> 3-Oxooctanoyl-CoA + NADH + H+ (R04745, EC 1.1.1.35). Catalysed by 3-hydroxyacyl-CoA dehydrogenase / enoyl-CoA hydratase / 3-hydroxybutyryl-CoA epimerase: OSR43_20540.
20) 3-Oxooctanoyl-CoA <=> Hexanoyl-CoA + Acetyl-CoA. Hexanoyl-CoA + Acetyl-CoA <=> CoA + 3-Oxooctanoyl-CoA (R04747, EC 2.3.1.16). Catalysed by acetyl-CoA acyltransferase: OSR43_09645, OSR43_09695.
21) Hexanoyl-CoA <=> trans-Hex-2-enoyl-CoA. Hexanoyl-CoA + FAD <=> trans-Hex-2-enoyl-CoA + FADH2 (R04751, EC 1.3.3.6, 1.3.8.7). Catalysed by acyl-CoA oxidase: OSR43_02605; acyl-CoA dehydrogenase: OSR43_05150, OSR43_10245, OSR43_20460, OSR43_20520, OSR43_20855.
22) trans-Hex-2-enoyl-CoA <=> (S)-Hydroxyhexanoyl-CoA. (S)-Hydroxyhexanoyl-CoA <=> trans-Hex-2-enoyl-CoA + H2O (R04749, EC 4.2.1.17). Catalysed by enoyl-CoA hydratase: OSR43_13480, OSR43_15760; 3-hydroxyacyl-CoA dehydrogenase / enoyl-CoA hydratase / 3-hydroxybutyryl-CoA epimerase: OSR43_20540.
23) (S)-Hydroxyhexanoyl-CoA <=> 3-Oxohexanoyl-CoA. (S)-Hydroxyhexanoyl-CoA + NAD+ <=> 3-Oxohexanoyl-CoA + NADH + H+ (R04748, EC 1.1.1.35). Catalysed by 3-hydroxyacyl-CoA dehydrogenase / enoyl-CoA hydratase / 3-hydroxybutyryl-CoA epimerase: OSR43_20540.
24) 3-Oxohexanoyl-CoA <=> Butanoyl-CoA + Acetyl-CoA. Acetyl-CoA + Butanoyl-CoA <=> CoA + 3-Oxohexanoyl-CoA (R01177, EC 2.3.1.16, 2.3.1.9). Catalysed by acetyl-CoA C-acetyltransferase: OSR43_06375, OSR43_08970, OSR43_09720, OSR43_14815, OSR43_15490, OSR43_20545, OSR43_20765; acetyl-CoA acyltransferase: OSR43_09645, OSR43_09695.
25) Butanoyl-CoA <=> Crotonoyl-CoA. Butanoyl-CoA + FAD <=> FADH2 + Crotonoyl-CoA (R01175, EC 1.3.3.6, 1.3.8.7). Catalysed by acyl-CoA oxidase: OSR43_02605; acyl-CoA dehydrogenase: OSR43_05150, OSR43_10245, OSR43_20460, OSR43_20520, OSR43_20855.
26) Crotonoyl-CoA <=> (S)-3-Hydroxybutanoyl-CoA. (S)-3-Hydroxybutanoyl-CoA <=> Crotonoyl-CoA + H2O (R03026, EC 4.2.1.17). Catalysed by enoyl-CoA hydratase: OSR43_13480, OSR43_15760; 3-hydroxyacyl-CoA dehydrogenase / enoyl-CoA hydratase / 3-hydroxybutyryl-CoA epimerase: OSR43_20540.
27) (S)-3-Hydroxybutanoyl-CoA <=> Acetoacetyl-CoA. (S)-3-Hydroxybutanoyl-CoA + NAD+ <=> Acetoacetyl-CoA + NADH + H+ (R01975, EC 1.1.1.35). Catalysed by 3-hydroxyacyl-CoA dehydrogenase / enoyl-CoA hydratase / 3-hydroxybutyryl-CoA epimerase: OSR43_20540.
28) Acetoacetyl-CoA <=> Acetyl-CoA. 2 Acetyl-CoA <=> CoA + Acetoacetyl-CoA (R00238, EC 2.3.1.16, 2.3.1.9). Catalysed by acetyl-CoA C-acetyltransferase: OSR43_06375, OSR43_08970, OSR43_09720, OSR43_14815, OSR43_15490, OSR43_20545, OSR43_20765; acetyl-CoA acyltransferase: OSR43_09645, OSR43_09695.

## Pentose phosphate pathway (Pentose phosphate cycle) (module M00004, complete in this genome)
1) beta-D-Glucose 6-phosphate <=> D-Glucono-1,5-lactone 6-phosphate. beta-D-Glucose 6-phosphate + NADP+ <=> D-Glucono-1,5-lactone 6-phosphate + NADPH + H+ (R02736, EC 1.1.1.363, 1.1.1.49). Catalysed by glucose-6-phosphate 1-dehydrogenase: zwf (OSR43_00250), zwf (OSR43_11700), zwf (OSR43_20295). Alternatively: beta-D-Glucose 6-phosphate + NAD+ <=> D-Glucono-1,5-lactone 6-phosphate + NADH + H+ (R10907, EC 1.1.1.363). Catalysed by glucose-6-phosphate 1-dehydrogenase: zwf.
2) D-Glucono-1,5-lactone 6-phosphate <=> 6-Phospho-D-gluconate. D-Glucono-1,5-lactone 6-phosphate + H2O <=> 6-Phospho-D-gluconate (R02035, EC 3.1.1.31). Catalysed by 6-phosphogluconolactonase: pgl (OSR43_09880).
3) 6-Phospho-D-gluconate <=> D-Ribulose 5-phosphate. 6-Phospho-D-gluconate + NADP+ <=> D-Ribulose 5-phosphate + CO2 + NADPH + H+ (R01528, EC 1.1.1.44). Catalysed by 6-phosphogluconate dehydrogenase: gnd (OSR43_00025). Alternatively: 6-Phospho-D-gluconate + NAD+ <=> D-Ribulose 5-phosphate + CO2 + NADH + H+ (R10221, EC 1.1.1.343). Catalysed by 6-phosphogluconate dehydrogenase: gnd.
4) D-Ribulose 5-phosphate <=> D-Xylulose 5-phosphate (R01529, EC 5.1.3.1). Catalysed by ribulose-phosphate 3-epimerase: rpe (OSR43_12110).
5) From the product of step 3: D-Ribulose 5-phosphate <=> D-Ribose 5-phosphate. D-Ribose 5-phosphate <=> D-Ribulose 5-phosphate (R01056, EC 5.3.1.6). Catalysed by ribose 5-phosphate isomerase B: OSR43_06470.
6) D-Ribose 5-phosphate + D-Xylulose 5-phosphate <=> Sedoheptulose 7-phosphate + D-Glyceraldehyde 3-phosphate. Sedoheptulose 7-phosphate + D-Glyceraldehyde 3-phosphate <=> D-Ribose 5-phosphate + D-Xylulose 5-phosphate (R01641, EC 2.2.1.1). Catalysed by transketolase: tkt (OSR43_09895).
7) Sedoheptulose 7-phosphate + D-Glyceraldehyde 3-phosphate <=> D-Erythrose 4-phosphate + D-Fructose 6-phosphate (R08575, EC 2.2.1.2). Catalysed by transaldolase: tal (OSR43_09890).
8) D-Erythrose 4-phosphate + D-Xylulose 5-phosphate <=> D-Fructose 6-phosphate + D-Glyceraldehyde 3-phosphate. D-Fructose 6-phosphate + D-Glyceraldehyde 3-phosphate <=> D-Erythrose 4-phosphate + D-Xylulose 5-phosphate (R01067, EC 2.2.1.1). Catalysed by transketolase: tkt.
9) D-Fructose 6-phosphate <=> alpha-D-Glucose 6-phosphate. alpha-D-Glucose 6-phosphate <=> D-Fructose 6-phosphate (R13199, EC 5.3.1.9). Catalysed by glucose-6-phosphate isomerase: pgi (OSR43_09885).
10) alpha-D-Glucose 6-phosphate <=> beta-D-Glucose 6-phosphate (R02739, EC 5.3.1.9). Catalysed by glucose-6-phosphate isomerase: pgi.

## Valine/isoleucine biosynthesis, pyruvate => valine / 2-oxobutanoate => isoleucine (module M00019, complete in this genome)
1) Pyruvate <=> (S)-2-Acetolactate. (S)-2-Acetolactate + CO2 <=> 2 Pyruvate (R00226, EC 2.2.1.6). Catalysed by acetolactate synthase I/II/III large subunit: OSR43_06810; acetolactate synthase I/III small subunit: ilvN (OSR43_06815).
2) (S)-2-Acetolactate <=> 3-Hydroxy-3-methyl-2-oxobutanoic acid (R05071, EC 1.1.1.86). Catalysed by ketol-acid reductoisomerase: ilvC (OSR43_06820).
3) 3-Hydroxy-3-methyl-2-oxobutanoic acid => (R)-2,3-Dihydroxy-3-methylbutanoate. (R)-2,3-Dihydroxy-3-methylbutanoate + NADP+ <=> 3-Hydroxy-3-methyl-2-oxobutanoic acid + NADPH + H+ (R04440, EC 1.1.1.86). Catalysed by ketol-acid reductoisomerase: ilvC.
Alternative to steps 2-3: (S)-2-Acetolactate => (R)-2,3-Dihydroxy-3-methylbutanoate. (R)-2,3-Dihydroxy-3-methylbutanoate + NADP+ <=> (S)-2-Acetolactate + NADPH + H+ (R04439, EC 1.1.1.86). Catalysed by ketol-acid reductoisomerase: ilvC.
4) (R)-2,3-Dihydroxy-3-methylbutanoate <=> 3-Methyl-2-oxobutanoic acid. (R)-2,3-Dihydroxy-3-methylbutanoate <=> 3-Methyl-2-oxobutanoic acid + H2O (R04441, EC 4.2.1.9). Catalysed by dihydroxy-acid dehydratase: ilvD (OSR43_06790).
5) 3-Methyl-2-oxobutanoic acid <=> L-Valine. L-Valine + 2-Oxoglutarate <=> 3-Methyl-2-oxobutanoic acid + L-Glutamate (R01214, EC 2.6.1.42). Catalysed by branched-chain amino acid aminotransferase: OSR43_06905, OSR43_12505.
6) New starting compound: 2-Oxobutanoate <=> (S)-2-Aceto-2-hydroxybutanoate. Pyruvate + 2-Oxobutanoate <=> (S)-2-Aceto-2-hydroxybutanoate + CO2 (R08648, EC 2.2.1.6). Catalysed by acetolactate synthase I/II/III large subunit: OSR43_06810; acetolactate synthase I/III small subunit: ilvN.
7) (S)-2-Aceto-2-hydroxybutanoate <=> (R)-3-Hydroxy-3-methyl-2-oxopentanoate (R05069, EC 1.1.1.86). Catalysed by ketol-acid reductoisomerase: ilvC.
8) (R)-3-Hydroxy-3-methyl-2-oxopentanoate => (R)-2,3-Dihydroxy-3-methylpentanoate. (R)-2,3-Dihydroxy-3-methylpentanoate + NADP+ <=> (R)-3-Hydroxy-3-methyl-2-oxopentanoate + NADPH + H+ (R05068, EC 1.1.1.86). Catalysed by ketol-acid reductoisomerase: ilvC.
9) (R)-2,3-Dihydroxy-3-methylpentanoate <=> (S)-3-Methyl-2-oxopentanoic acid. (R)-2,3-Dihydroxy-3-methylpentanoate <=> (S)-3-Methyl-2-oxopentanoic acid + H2O (R05070, EC 4.2.1.9). Catalysed by dihydroxy-acid dehydratase: ilvD.
10) (S)-3-Methyl-2-oxopentanoic acid <=> L-Isoleucine. L-Isoleucine + 2-Oxoglutarate <=> (S)-3-Methyl-2-oxopentanoic acid + L-Glutamate (R02199, EC 2.6.1.42). Catalysed by branched-chain amino acid aminotransferase: OSR43_06905, OSR43_12505.

## De novo purine biosynthesis, PRPP + glutamine => IMP (module M00048, complete in this genome)
1) 5-Phospho-alpha-D-ribose 1-diphosphate + L-Glutamine <=> 5-Phosphoribosylamine. 5-Phosphoribosylamine + Diphosphate + L-Glutamate <=> L-Glutamine + 5-Phospho-alpha-D-ribose 1-diphosphate + H2O (R01072, EC 2.4.2.14). Catalysed by amidophosphoribosyltransferase: purF (OSR43_19180).
2) 5-Phosphoribosylamine <=> 5'-Phosphoribosylglycinamide. ATP + 5-Phosphoribosylamine + Glycine <=> ADP + Orthophosphate + 5'-Phosphoribosylglycinamide (R04144, EC 6.3.4.13). Catalysed by phosphoribosylamine---glycine ligase: purD (OSR43_19365).
3) 5'-Phosphoribosylglycinamide <=> 5'-Phosphoribosyl-N-formylglycinamide. 10-Formyltetrahydrofolate + 5'-Phosphoribosylglycinamide <=> Tetrahydrofolate + 5'-Phosphoribosyl-N-formylglycinamide (R04325, EC 2.1.2.2). Catalysed by phosphoribosylglycinamide formyltransferase 1: purN (OSR43_17155).
4) 5'-Phosphoribosyl-N-formylglycinamide <=> 2-(Formamido)-N1-(5'-phosphoribosyl)acetamidine. ATP + 5'-Phosphoribosyl-N-formylglycinamide + L-Glutamine + H2O <=> ADP + Orthophosphate + 2-(Formamido)-N1-(5'-phosphoribosyl)acetamidine + L-Glutamate (R04463, EC 6.3.5.3). Catalysed by phosphoribosylformylglycinamidine synthase subunit PurS: purS (OSR43_19270); phosphoribosylformylglycinamidine synthase subunit PurQ / glutaminase: purQ (OSR43_19265); phosphoribosylformylglycinamidine synthase subunit PurL: purL (OSR43_19240).
5) 2-(Formamido)-N1-(5'-phosphoribosyl)acetamidine <=> Aminoimidazole ribotide. ATP + 2-(Formamido)-N1-(5'-phosphoribosyl)acetamidine <=> ADP + Orthophosphate + Aminoimidazole ribotide (R04208, EC 6.3.3.1). Catalysed by phosphoribosylformylglycinamidine cyclo-ligase: purM (OSR43_19175).
6) Aminoimidazole ribotide <=> 5-Carboxyamino-1-(5-phospho-D-ribosyl)imidazole. Reaction R07404.
7) 5-Carboxyamino-1-(5-phospho-D-ribosyl)imidazole <=> 1-(5-Phospho-D-ribosyl)-5-amino-4-imidazolecarboxylate (R07405, EC 5.4.99.18). Catalysed by 5-(carboxyamino)imidazole ribonucleotide mutase: purE (OSR43_16610).
8) 1-(5-Phospho-D-ribosyl)-5-amino-4-imidazolecarboxylate <=> 1-(5'-Phosphoribosyl)-5-amino-4-(N-succinocarboxamide)-imidazole. Reaction R04591.
9) 1-(5'-Phosphoribosyl)-5-amino-4-(N-succinocarboxamide)-imidazole <=> 1-(5'-Phosphoribosyl)-5-amino-4-imidazolecarboxamide. 1-(5'-Phosphoribosyl)-5-amino-4-(N-succinocarboxamide)-imidazole <=> Fumarate + 1-(5'-Phosphoribosyl)-5-amino-4-imidazolecarboxamide (R04559, EC 4.3.2.2). Catalysed by adenylosuccinate lyase: purB (OSR43_19360).
10) 1-(5'-Phosphoribosyl)-5-amino-4-imidazolecarboxamide <=> 1-(5'-Phosphoribosyl)-5-formamido-4-imidazolecarboxamide. 10-Formyltetrahydrofolate + 1-(5'-Phosphoribosyl)-5-amino-4-imidazolecarboxamide <=> Tetrahydrofolate + 1-(5'-Phosphoribosyl)-5-formamido-4-imidazolecarboxamide (R04560, EC 2.1.2.3). Catalysed by phosphoribosylaminoimidazolecarboxamide formyltransferase / IMP cyclohydrolase: purH (OSR43_17150).
11) 1-(5'-Phosphoribosyl)-5-formamido-4-imidazolecarboxamide <=> IMP. IMP + H2O <=> 1-(5'-Phosphoribosyl)-5-formamido-4-imidazolecarboxamide (R01127, EC 3.5.4.10). Catalysed by phosphoribosylaminoimidazolecarboxamide formyltransferase / IMP cyclohydrolase: purH.

## Glycolysis (Embden-Meyerhof pathway), glucose => pyruvate (module M00001, complete in this genome)
1) alpha-D-Glucose <=> alpha-D-Glucose 6-phosphate. ATP + alpha-D-Glucose <=> ADP + alpha-D-Glucose 6-phosphate (R01786, EC 2.7.1.2). Catalysed by glucokinase: OSR43_07910.
2) alpha-D-Glucose 6-phosphate <=> D-Fructose 6-phosphate. Reaction R13199 (pgi), as in step 9 of module M00004.
3) D-Fructose 6-phosphate <=> D-Fructose 1,6-bisphosphate. Reaction R00756 or R05805.
4) D-Fructose 1,6-bisphosphate <=> Glycerone phosphate + D-Glyceraldehyde 3-phosphate (R01068, EC 4.1.2.13). Catalysed by fructose-bisphosphate aldolase, class II: fbaA (OSR43_19410).
5) Glycerone phosphate <=> D-Glyceraldehyde 3-phosphate. D-Glyceraldehyde 3-phosphate <=> Glycerone phosphate (R01015, EC 5.3.1.1). Catalysed by triosephosphate isomerase (TIM): tpiA (OSR43_09865).
6) D-Glyceraldehyde 3-phosphate <=> 3-Phospho-D-glyceroyl phosphate. D-Glyceraldehyde 3-phosphate + Orthophosphate + NAD+ <=> 3-Phospho-D-glyceroyl phosphate + NADH + H+ (R01061, EC 1.2.1.12). Catalysed by glyceraldehyde 3-phosphate dehydrogenase (phosphorylating): gap (OSR43_09855).
7) 3-Phospho-D-glyceroyl phosphate <=> 3-Phospho-D-glycerate. Reaction R01512.
8) 3-Phospho-D-glycerate <=> 2-Phospho-D-glycerate. 2-Phospho-D-glycerate <=> 3-Phospho-D-glycerate (R01518, EC 5.4.2.11). Catalysed by 2,3-bisphosphoglycerate-dependent phosphoglycerate mutase: OSR43_18425.
9) 2-Phospho-D-glycerate <=> Phosphoenolpyruvate. 2-Phospho-D-glycerate <=> Phosphoenolpyruvate + H2O (R00658, EC 4.2.1.11). Catalysed by enolase 1/2/3: eno (OSR43_04615).
10) Phosphoenolpyruvate <=> Pyruvate. ATP + Pyruvate <=> ADP + Phosphoenolpyruvate (R00200, EC 2.7.1.40). Catalysed by pyruvate kinase: pyk (OSR43_08385).

## Lysine biosynthesis, succinyl-DAP pathway, aspartate => lysine (module M00016, complete in this genome)
1) L-Aspartate <=> 4-Phospho-L-aspartate. ATP + L-Aspartate <=> ADP + 4-Phospho-L-aspartate (R00480, EC 2.7.2.4). Catalysed by aspartate kinase: OSR43_01365.
2) 4-Phospho-L-aspartate <=> L-Aspartate 4-semialdehyde. L-Aspartate 4-semialdehyde + Orthophosphate + NADP+ <=> 4-Phospho-L-aspartate + NADPH + H+ (R02291, EC 1.2.1.11). Catalysed by aspartate-semialdehyde dehydrogenase: OSR43_01370.
3) L-Aspartate 4-semialdehyde <=> (2S,4S)-4-Hydroxy-2,3,4,5-tetrahydrodipicolinate. Reaction R10147.
4) (2S,4S)-4-Hydroxy-2,3,4,5-tetrahydrodipicolinate <=> 2,3,4,5-Tetrahydrodipicolinate. 2,3,4,5-Tetrahydrodipicolinate + NAD+ + H2O <=> (2S,4S)-4-Hydroxy-2,3,4,5-tetrahydrodipicolinate + NADH + H+ (R04198, EC 1.17.1.8). Catalysed by 4-hydroxy-tetrahydrodipicolinate reductase: dapB (OSR43_07615). Alternatively: 2,3,4,5-Tetrahydrodipicolinate + NADP+ + H2O <=> (2S,4S)-4-Hydroxy-2,3,4,5-tetrahydrodipicolinate + NADPH + H+ (R04199, EC 1.17.1.8). Catalysed by 4-hydroxy-tetrahydrodipicolinate reductase: dapB.
5) 2,3,4,5-Tetrahydrodipicolinate <=> N-Succinyl-2-L-amino-6-oxoheptanedioate. Succinyl-CoA + 2,3,4,5-Tetrahydrodipicolinate + H2O <=> CoA + N-Succinyl-2-L-amino-6-oxoheptanedioate (R04365, EC 2.3.1.117). Catalysed by 2,3,4,5-tetrahydropyridine-2,6-dicarboxylate N-succinyltransferase: dapD (OSR43_05360).
6) N-Succinyl-2-L-amino-6-oxoheptanedioate <=> N-Succinyl-LL-2,6-diaminoheptanedioate. Reaction R04475.
7) N-Succinyl-LL-2,6-diaminoheptanedioate <=> LL-2,6-Diaminoheptanedioate. N-Succinyl-LL-2,6-diaminoheptanedioate + H2O <=> Succinate + LL-2,6-Diaminoheptanedioate (R02734, EC 3.5.1.18). Catalysed by succinyl-diaminopimelate desuccinylase: dapE (OSR43_05390).
8) LL-2,6-Diaminoheptanedioate <=> meso-2,6-Diaminoheptanedioate (R02735, EC 5.1.1.7). Catalysed by diaminopimelate epimerase: dapF (OSR43_03835).
9) meso-2,6-Diaminoheptanedioate <=> L-Lysine. meso-2,6-Diaminoheptanedioate <=> L-Lysine + CO2 (R00451, EC 4.1.1.20). Catalysed by diaminopimelate decarboxylase: lysA (OSR43_15055).

## Histidine biosynthesis, PRPP => histidine (module M00026, complete in this genome)
1) 5-Phospho-alpha-D-ribose 1-diphosphate <=> 1-(5-Phospho-D-ribosyl)-ATP. 1-(5-Phospho-D-ribosyl)-ATP + Diphosphate <=> ATP + 5-Phospho-alpha-D-ribose 1-diphosphate (R01071, EC 2.4.2.17). Catalysed by ATP phosphoribosyltransferase: hisG (OSR43_12050).
2) 1-(5-Phospho-D-ribosyl)-ATP <=> Phosphoribosyl-AMP. Reaction R04035.
3) Phosphoribosyl-AMP <=> 5-(5-Phospho-D-ribosylaminoformimino)-1-(5-phosphoribosyl)-imidazole-4-carboxamide. Phosphoribosyl-AMP + H2O <=> 5-(5-Phospho-D-ribosylaminoformimino)-1-(5-phosphoribosyl)-imidazole-4-carboxamide (R04037, EC 3.5.4.19). Catalysed by phosphoribosyl-AMP cyclohydrolase: hisI (OSR43_08325).
4) 5-(5-Phospho-D-ribosylaminoformimino)-1-(5-phosphoribosyl)-imidazole-4-carboxamide <=> N-(5'-Phospho-D-1'-ribulosylformimino)-5-amino-1-(5''-phospho-D-ribosyl)-4-imidazolecarboxamide. Reaction R04640.
5) N-(5'-Phospho-D-1'-ribulosylformimino)-5-amino-1-(5''-phospho-D-ribosyl)-4-imidazolecarboxamide <=> D-erythro-1-(Imidazol-4-yl)glycerol 3-phosphate. N-(5'-Phospho-D-1'-ribulosylformimino)-5-amino-1-(5''-phospho-D-ribosyl)-4-imidazolecarboxamide + L-Glutamine <=> D-erythro-1-(Imidazol-4-yl)glycerol 3-phosphate + 1-(5'-Phosphoribosyl)-5-amino-4-imidazolecarboxamide + L-Glutamate (R04558, EC 4.3.2.10). Catalysed by imidazole glycerol-phosphate synthase subunit HisF: hisF (OSR43_08290); imidazole glycerol-phosphate synthase subunit HisH: hisH (OSR43_08275).
6) D-erythro-1-(Imidazol-4-yl)glycerol 3-phosphate <=> 3-(Imidazol-4-yl)-2-oxopropyl phosphate. D-erythro-1-(Imidazol-4-yl)glycerol 3-phosphate <=> 3-(Imidazol-4-yl)-2-oxopropyl phosphate + H2O (R03457, EC 4.2.1.19). Catalysed by imidazoleglycerol-phosphate dehydratase: hisB (OSR43_08270).
7) 3-(Imidazol-4-yl)-2-oxopropyl phosphate <=> L-Histidinol phosphate. L-Histidinol phosphate + 2-Oxoglutarate <=> 3-(Imidazol-4-yl)-2-oxopropyl phosphate + L-Glutamate (R03243, EC 2.6.1.9). Catalysed by histidinol-phosphate aminotransferase: OSR43_08265.
8) L-Histidinol phosphate <=> L-Histidinol. Reaction R03013.
9) L-Histidinol <=> L-Histidinal. L-Histidinol + NAD+ <=> L-Histidinal + NADH + H+ (R03012, EC 1.1.1.23). Catalysed by histidinol dehydrogenase: hisD (OSR43_08260).
10) L-Histidinal <=> L-Histidine. L-Histidinal + H2O + NAD+ <=> L-Histidine + NADH + H+ (R01163, EC 1.1.1.23). Catalysed by histidinol dehydrogenase: hisD.

## Threonine biosynthesis, aspartate => homoserine => threonine (module M00018, complete in this genome)
1) L-Aspartate <=> 4-Phospho-L-aspartate. Reaction R00480 (OSR43_01365), as in step 1 of module M00016.
2) 4-Phospho-L-aspartate <=> L-Aspartate 4-semialdehyde. Reaction R02291 (OSR43_01370), as in step 2 of module M00016.
3) L-Aspartate 4-semialdehyde <=> L-Homoserine. L-Homoserine + NAD+ <=> L-Aspartate 4-semialdehyde + NADH + H+ (R01773, EC 1.1.1.3). Catalysed by homoserine dehydrogenase: OSR43_15050. Alternatively: L-Homoserine + NADP+ <=> L-Aspartate 4-semialdehyde + NADPH + H+ (R01775, EC 1.1.1.3). Catalysed by homoserine dehydrogenase: OSR43_15050.
4) L-Homoserine <=> O-Phospho-L-homoserine. ATP + L-Homoserine <=> ADP + O-Phospho-L-homoserine (R01771, EC 2.7.1.39). Catalysed by homoserine kinase: thrB (OSR43_15040).
5) O-Phospho-L-homoserine <=> L-Threonine. O-Phospho-L-homoserine + H2O <=> L-Threonine + Orthophosphate (R01466, EC 4.2.3.1). Catalysed by threonine synthase: thrC (OSR43_15045), thrC (OSR43_18170).

## Cobalamin biosynthesis, cobyrinate a,c-diamide => cobalamin (module M00122, complete in this genome)
1) Cob(II)yrinate a,c diamide <=> Adenosyl cobyrinate a,c diamide. 2 ATP + 2 Cob(II)yrinate a,c diamide + [Reduced NADPH---hemoprotein reductase] <=> 2 Triphosphate + 2 Adenosyl cobyrinate a,c diamide + [Oxidized NADPH---hemoprotein reductase] (R12184, EC 2.5.1.17). Catalysed by cob(I)alamin adenosyltransferase: cobO (OSR43_02015).
2) Adenosyl cobyrinate a,c diamide <=> Adenosyl cobyrinate hexaamide. Reaction R05225.
3) Adenosyl cobyrinate hexaamide <=> Adenosyl cobinamide. Reaction R07302.
4) Adenosyl cobinamide <=> Adenosyl cobinamide phosphate. Adenosyl cobinamide + ATP <=> Adenosyl cobinamide phosphate + ADP (R05221, EC 2.7.1.156). Catalysed by adenosylcobinamide kinase / adenosylcobinamide-phosphate guanylyltransferase: cobU (OSR43_13460). Alternatively: Adenosyl cobinamide + GTP <=> Adenosyl cobinamide phosphate + GDP (R06558, EC 2.7.1.156). Catalysed by adenosylcobinamide kinase / adenosylcobinamide-phosphate guanylyltransferase: cobU.
5) Adenosyl cobinamide phosphate <=> Adenosine-GDP-cobinamide. Adenosyl cobinamide phosphate + GTP <=> Adenosine-GDP-cobinamide + Diphosphate (R05222, EC 2.7.7.62). Catalysed by adenosylcobinamide kinase / adenosylcobinamide-phosphate guanylyltransferase: cobU.
6) New starting compound: Dimethylbenzimidazole <=> N1-(5-Phospho-alpha-D-ribosyl)-5,6-dimethylbenzimidazole. Nicotinate D-ribonucleotide + Dimethylbenzimidazole <=> Nicotinate + N1-(5-Phospho-alpha-D-ribosyl)-5,6-dimethylbenzimidazole + H+ (R04148, EC 2.4.2.21). Catalysed by nicotinate-nucleotide--dimethylbenzimidazole phosphoribosyltransferase: cobT (OSR43_13450).
7) N1-(5-Phospho-alpha-D-ribosyl)-5,6-dimethylbenzimidazole <=> alpha-Ribazole. Reaction R04594.
8) Adenosine-GDP-cobinamide + alpha-Ribazole <=> Cobamide coenzyme. Cobamide coenzyme + GMP <=> Adenosine-GDP-cobinamide + alpha-Ribazole (R05223, EC 2.7.8.26). Catalysed by adenosylcobinamide-GDP ribazoletransferase: cobS (OSR43_13455).

## C5 isoprenoid biosynthesis, non-mevalonate pathway (module M00096, complete in this genome)
1) D-Glyceraldehyde 3-phosphate + Pyruvate <=> 1-Deoxy-D-xylulose 5-phosphate. Pyruvate + D-Glyceraldehyde 3-phosphate <=> 1-Deoxy-D-xylulose 5-phosphate + CO2 (R05636, EC 2.2.1.7). Catalysed by 1-deoxy-D-xylulose-5-phosphate synthase: dxs (OSR43_08915).
2) 1-Deoxy-D-xylulose 5-phosphate <=> 2-C-Methyl-D-erythritol 4-phosphate. 2-C-Methyl-D-erythritol 4-phosphate + NADP+ <=> 1-Deoxy-D-xylulose 5-phosphate + NADPH + H+ (R05688, EC 1.1.1.267). Catalysed by 1-deoxy-D-xylulose-5-phosphate reductoisomerase: dxr (OSR43_07495).
3) 2-C-Methyl-D-erythritol 4-phosphate <=> 4-(Cytidine 5'-diphospho)-2-C-methyl-D-erythritol. Reaction R05633.
4) 4-(Cytidine 5'-diphospho)-2-C-methyl-D-erythritol <=> 2-Phospho-4-(cytidine 5'-diphospho)-2-C-methyl-D-erythritol. Reaction R05634.
5) 2-Phospho-4-(cytidine 5'-diphospho)-2-C-methyl-D-erythritol <=> 2-C-Methyl-D-erythritol 2,4-cyclodiphosphate. 2-Phospho-4-(cytidine 5'-diphospho)-2-C-methyl-D-erythritol <=> 2-C-Methyl-D-erythritol 2,4-cyclodiphosphate + CMP (R05637, EC 4.6.1.12). Catalysed by 2-C-methyl-D-erythritol 2,4-cyclodiphosphate synthase: ispF (OSR43_18375).
6) 2-C-Methyl-D-erythritol 2,4-cyclodiphosphate <=> 1-Hydroxy-2-methyl-2-butenyl 4-diphosphate. 2-C-Methyl-D-erythritol 2,4-cyclodiphosphate + 2 Reduced ferredoxin <=> 1-Hydroxy-2-methyl-2-butenyl 4-diphosphate + H2O + 2 Oxidized ferredoxin (R08689, EC 1.17.7.1). Catalysed by (E)-4-hydroxy-3-methylbut-2-enyl-diphosphate synthase: ispG (OSR43_07505). Alternatively: 1-Hydroxy-2-methyl-2-butenyl 4-diphosphate + H2O + Oxidized flavodoxin <=> 2-C-Methyl-D-erythritol 2,4-cyclodiphosphate + Reduced flavodoxin (R10859, EC 1.17.7.3). Catalysed by (E)-4-hydroxy-3-methylbut-2-enyl-diphosphate synthase: ispG.
7) 1-Hydroxy-2-methyl-2-butenyl 4-diphosphate <=> Isopentenyl diphosphate. Reaction R05884.
8) Isopentenyl diphosphate <=> Dimethylallyl diphosphate (R01123, EC 5.3.3.2). Catalysed by isopentenyl-diphosphate Delta-isomerase: idi (OSR43_05580).

## Citrate cycle, second carbon oxidation, 2-oxoglutarate => oxaloacetate (module M00011, complete in this genome)
1) 2-Oxoglutarate + Enzyme N6-(lipoyl)lysine => [Dihydrolipoyllysine-residue succinyltransferase] S-succinyldihydrolipoyllysine. 2-Oxoglutarate + Thiamin diphosphate <=> 3-Carboxy-1-hydroxypropyl-ThPP + CO2 (R00621, EC 1.2.4.2). Catalysed by multifunctional 2-oxoglutarate metabolism enzyme: OSR43_15085. Then: 3-Carboxy-1-hydroxypropyl-ThPP + Enzyme N6-(lipoyl)lysine <=> [Dihydrolipoyllysine-residue succinyltransferase] S-succinyldihydrolipoyllysine + Thiamin diphosphate (R03316, EC 1.2.4.2). Catalysed by multifunctional 2-oxoglutarate metabolism enzyme: OSR43_15085. Alternatively: 2-Oxoglutarate + Enzyme N6-(lipoyl)lysine <=> [Dihydrolipoyllysine-residue succinyltransferase] S-succinyldihydrolipoyllysine + CO2 (R01700, EC 1.2.4.2). Catalysed by multifunctional 2-oxoglutarate metabolism enzyme: OSR43_15085.
